A KEGG organism pathway
Organism: Francisella tularensis subsp. tularensis NE061598 (Prokaryotes > Bacteria > other Gammaproteobacteria > Francisella)
Genes are placed on KEGG's reference pathway by orthology. The organism may not use every step.

[Genes]
* NE061598_03105: DNA polymerase III, epsilon subunit [K02342; EC 2.7.7.7]
* NE061598_02240: DNA polymerase III alpha subunit [K02337; EC 2.7.7.7]
* NE061598_01080: DNA polymerase III, gamma/tau subunits [K02343; EC 2.7.7.7]
* NE061598_02570: putative DNA polymerase III, delta prime subunit [K02341; EC 2.7.7.7]
* NE061598_01115: DNA polymerase III, delta subunit [K02340; EC 2.7.7.7]
* NE061598_01680: DNA polymerase III (CHI subunit) protein [K02339; EC 2.7.7.7]
* NE061598_00010: DNA polymerase III, beta subunit [K02338; EC 2.7.7.7]
* NE061598_06075: Replicative DNA helicase [K02314; EC 5.6.2.3]
* NE061598_05945: DNA primase [K02316; EC 2.7.7.101]
* NE061598_10195: single-strand binding protein [K03111]
* NE061598_03370: Ribonuclease H [K03469; EC 3.1.26.4]
* NE061598_07385: ribonuclease HII [K03470; EC 3.1.26.4]
* NE061598_00630: DNA polymerase I [K02335; EC 2.7.7.7]
* NE061598_07700: DNA ligase, NAD-dependent [K01972; EC 6.5.1.2]

Name of this pathway: DNA replication - Francisella tularensis subsp. tularensis NE061598
KEGG pathway ftr03030
Class: Genetic Information Processing > Replication and repair
